Exchange/demand reaction in Listeria monocytogenes FSL R2-561
Subsystem of AGORA 1.03 Listeria monocytogenes FSL R2-561, a genome-scale metabolic model of Listeria monocytogenes FSL R2-561. It holds 155 reactions and 113 genes.

1. Demand for ATP, Cytosolic
   ATP + Water → ADP + proton + hydrogenphosphate  (cytosol)

2. DNA replication
   → DNA replication  (cytosol)
   Genes: 393126.8.peg.7 and 393126.8.peg.6 and 393126.8.peg.1533 and 393126.8.peg.1640 and 393126.8.peg.1560 and 393126.8.peg.1654 and 393126.8.peg.1889 and (393126.8.peg.2399 or 393126.8.peg.2388 or 393126.8.peg.2613 or 393126.8.peg.46) and 393126.8.peg.2036 and 393126.8.peg.163 and 393126.8.peg.2037 and 393126.8.peg.1361 and 393126.8.peg.1350 and 393126.8.peg.1 and 393126.8.peg.2811 and 393126.8.peg.1844 and 393126.8.peg.2 and 393126.8.peg.1910 and 393126.8.peg.2019 and 393126.8.peg.1843 and 393126.8.peg.1362

3. Protein biosynthesis
   → Protein biosynthesis  (cytosol)
   Genes: 393126.8.peg.232 and 393126.8.peg.2711 and 393126.8.peg.2710 and 393126.8.peg.2715 and 393126.8.peg.2725 and 393126.8.peg.47 and 393126.8.peg.243 and 393126.8.peg.2713 and 393126.8.peg.2723 and 393126.8.peg.2724 and 393126.8.peg.2640 and 393126.8.peg.1981 and 393126.8.peg.1639 and 393126.8.peg.2287 and 393126.8.peg.1236 and 393126.8.peg.1622 and 393126.8.peg.2751 and 393126.8.peg.2719 and 393126.8.peg.1743 and 393126.8.peg.1742 and 393126.8.peg.1548 and 393126.8.peg.2702 and (393126.8.peg.1235 or 393126.8.peg.1234) and 393126.8.peg.1840 and 393126.8.peg.1678 and 393126.8.peg.221 and 393126.8.peg.2708 and 393126.8.peg.1909 and 393126.8.peg.1599 and 393126.8.peg.2692 and 393126.8.peg.2722 and 393126.8.peg.2965 and 393126.8.peg.2691 and 393126.8.peg.254 and 393126.8.peg.1902 and 393126.8.peg.1869 and 393126.8.peg.1868 and 393126.8.peg.2133 and 393126.8.peg.2853 and 393126.8.peg.2703 and 393126.8.peg.2726 and 393126.8.peg.1537 and 393126.8.peg.45 and 393126.8.peg.2718 and 393126.8.peg.2717 and 393126.8.peg.2106 and 393126.8.peg.2752 and 393126.8.peg.179 and 393126.8.peg.2721 and 393126.8.peg.2716 and 393126.8.peg.2712 and 393126.8.peg.1839 and 393126.8.peg.2709 and 393126.8.peg.1600 and 393126.8.peg.1584 and 393126.8.peg.241 and 393126.8.peg.1632 and 393126.8.peg.1841 and 393126.8.peg.253 and (393126.8.peg.1967 or 393126.8.peg.2714) and 393126.8.peg.1408 and 393126.8.peg.2727 and 393126.8.peg.2720 and 393126.8.peg.1559 and 393126.8.peg.1536 and 393126.8.peg.1676 and 393126.8.peg.54 and 393126.8.peg.255 and 393126.8.peg.2655 and 393126.8.peg.2728 and 393126.8.peg.1872 and 393126.8.peg.2704 and 393126.8.peg.1882 and 393126.8.peg.2700 and 393126.8.peg.1620

4. RNA transcription
   → RNA transcription  (cytosol)
   Genes: 393126.8.peg.1990 and 393126.8.peg.1532 and 393126.8.peg.2964 and 393126.8.peg.292 and 393126.8.peg.2701 and 393126.8.peg.1877 and 393126.8.peg.291 and 393126.8.peg.263 and 393126.8.peg.1890 and (393126.8.peg.262 or 393126.8.peg.2776) and 393126.8.peg.1400

Boundary reactions, cytosol, leaves the system: 5-Methylthio-D-ribose; Hydroquinone; Biotin; cardiolipin (tetraoctadecanoyl, n-C18:0); cardiolipin (14-methyl-hexadecanoyl, anteiso-C17); cardiolipin (15-methyl-hexadecanoyl, iso-C17); 5-Deoxyadenosine.

Boundary reactions, cytosol, both ways: 4,5-dihydroxy-2,3-pentanedione; Produced biomass; Peptidoglycan polymer (n-1 subunits).

Boundary reactions, extracellular space, both ways: 1,2-Diacyl-sn-glycerol (dioctadecanoyl, n-C18:0); (S)-propane-1,2-diol; 4-Aminobutanoate; chenodeoxycholate; acetate; acetaldehyde; N-acetyl-D-glucosamine; (R)-Acetoin; Adenosylcobalamin; D-alanine; L-alanine; L-alanyl-L-aspartate; L-alanyl-L-glutamine; L-alanyl-L-glutamate; L-alanylglycine; L-alanyl-L-histidine; L-alanyl-L-leucine; L-alanyl-L-threonine; Allantoin; L-arabinose; Arbutin; L-argininium(1+); Arsenobetaine; L-asparagine; arsenite; arsenate; L-aspartate(1-); Biotin; butyrate; calcium(2+); Cob(I)alamin; Cob(II)alamin; Cadmium; cellobiose; L-cysteinylglycine; Choline; Cholate; Choline sulfate; Chloride; carbon dioxide; Co2+; L-Carnitine; cytosine; crotonobetaine; Cu2+; L-cysteine; laurate; Dextrin; glycochenodeoxycholate; etha; ethanol; Fe2+; Fe3+; Formate; D-Fructose; galactitol; D-Glucosamine; gamma-butyrobetaine; glycolaldehyde; glycocholate; D-glucose; L-glutamine; L-glutamate(1-); Glycine; Glycyl-L-asparagine; Glycyl-L-aspartate; glycine betaine; Glycerol; Gly-Cys; Glycyl-L-glutamine; Glycyl-L-glutamate; Glycylleucine; Glycyl-L-methionine; Glycylphenylalanine; Glycylproline; Glycyl-L-tyrosine; proton; Water; Hexadecanoate (n-C16:0); Hg2+; L-histidine; Hypoxanthine; L-isoleucine; indole-3-acetate; Isobutyrate, 2-Methylpropanoate; Isocaproate; Isovalerate, 3-Methylbutanoate; potassium; (S)-lactate; Lactose; L-leucine; L-lysinium(1+); Maltose; Maltohexaose; maltotriose; D-Mannose; D-Methionine; L-methionine; L-methionyl-L-alanine; L-methionine-R-sulfoxide; L-Methionine Sulfoxide; magnesium; Mn2+; D-Mannitol; Sodium; Nicotinate; Ammonium; Nitrite; O2; octadecanoate (n-C18:0); Lead; L-phenylalanine; Protoheme; hydrogenphosphate; Diphosphate; L-proline; Putrescine; Ubiquinone-8; Riboflavin; L-Rhamnose; Salicin; D-glucitol; D-serine; L-serine; sulfate; Spermidine; Succinate; Sucrose; Taurine; taurocholate; taurochenodeoxycholate; Thiamin; L-threonine; Trehalose; tetradecanoate (n-C14:0); L-tyrosine; uracil; Urea; L-valine; Xanthine; Zinc.

Genes: 393126.8.peg.7, 393126.8.peg.6, 393126.8.peg.1533, 393126.8.peg.1640, 393126.8.peg.1560, 393126.8.peg.1654, 393126.8.peg.1889, 393126.8.peg.2399, 393126.8.peg.2388, 393126.8.peg.2613, 393126.8.peg.46, 393126.8.peg.2036, 393126.8.peg.163, 393126.8.peg.2037, 393126.8.peg.1361, 393126.8.peg.1350, 393126.8.peg.1, 393126.8.peg.2811, 393126.8.peg.1844, 393126.8.peg.2, 393126.8.peg.1910, 393126.8.peg.2019, 393126.8.peg.1843, 393126.8.peg.1362, 393126.8.peg.232, 393126.8.peg.2711, 393126.8.peg.2710, 393126.8.peg.2715, 393126.8.peg.2725, 393126.8.peg.47, 393126.8.peg.243, 393126.8.peg.2713, 393126.8.peg.2723, 393126.8.peg.2724, 393126.8.peg.2640, 393126.8.peg.1981, 393126.8.peg.1639, 393126.8.peg.2287, 393126.8.peg.1236, 393126.8.peg.1622, 393126.8.peg.2751, 393126.8.peg.2719, 393126.8.peg.1743, 393126.8.peg.1742, 393126.8.peg.1548, 393126.8.peg.2702, 393126.8.peg.1235, 393126.8.peg.1234, 393126.8.peg.1840, 393126.8.peg.1678, 393126.8.peg.221, 393126.8.peg.2708, 393126.8.peg.1909, 393126.8.peg.1599, 393126.8.peg.2692, 393126.8.peg.2722, 393126.8.peg.2965, 393126.8.peg.2691, 393126.8.peg.254, 393126.8.peg.1902, 393126.8.peg.1869, 393126.8.peg.1868, 393126.8.peg.2133, 393126.8.peg.2853, 393126.8.peg.2703, 393126.8.peg.2726, 393126.8.peg.1537, 393126.8.peg.45, 393126.8.peg.2718, 393126.8.peg.2717, 393126.8.peg.2106, 393126.8.peg.2752, 393126.8.peg.179, 393126.8.peg.2721, 393126.8.peg.2716, 393126.8.peg.2712, 393126.8.peg.1839, 393126.8.peg.2709, 393126.8.peg.1600, 393126.8.peg.1584, 393126.8.peg.241, 393126.8.peg.1632, 393126.8.peg.1841, 393126.8.peg.253, 393126.8.peg.1967, 393126.8.peg.2714, 393126.8.peg.1408, 393126.8.peg.2727, 393126.8.peg.2720, 393126.8.peg.1559, 393126.8.peg.1536, 393126.8.peg.1676, 393126.8.peg.54, 393126.8.peg.255, 393126.8.peg.2655, 393126.8.peg.2728, 393126.8.peg.1872, 393126.8.peg.2704, 393126.8.peg.1882, 393126.8.peg.2700, 393126.8.peg.1620, 393126.8.peg.1990, 393126.8.peg.1532, 393126.8.peg.2964, 393126.8.peg.292, 393126.8.peg.2701, 393126.8.peg.1877, 393126.8.peg.291, 393126.8.peg.263, 393126.8.peg.1890, 393126.8.peg.262, 393126.8.peg.2776, 393126.8.peg.1400